Pathway: Caprolactam degradation - Ruegeria sp. TM1040
KEGG pathway sit00930
Organism: Ruegeria sp. TM1040 (Prokaryotes > Bacteria > Alphaproteobacteria > Ruegeria)
Projected from a reference pathway through KEGG orthologs, so not all of it need apply to this organism.
Class: Metabolism > Xenobiotics biodegradation and metabolism

## Reactions
- 5-Carboxy-2-pentenoyl-CoA => (3S)-3-Hydroxyadipyl-CoA. 5-Carboxy-2-pentenoyl-CoA + H2O <=> (3S)-3-Hydroxyadipyl-CoA (R06942, EC 4.2.1.17). Catalysed by 3-hydroxyacyl-CoA dehydrogenase / enoyl-CoA hydratase / 3-hydroxybutyryl-CoA epimerase: TM1040_1562.
- (3S)-3-Hydroxyadipyl-CoA => 3-Oxoadipyl-CoA. (3S)-3-Hydroxyadipyl-CoA + NAD+ <=> 3-Oxoadipyl-CoA + NADH + H+ (R06941, EC 1.1.1.35). Catalysed by 3-hydroxyacyl-CoA dehydrogenase / enoyl-CoA hydratase / 3-hydroxybutyryl-CoA epimerase: TM1040_1562.
- Cyclohexane => Cyclohexanol. Cyclohexane + Oxygen + NADH + H+ <=> Cyclohexanol + NAD+ + H2O (R06945, EC 1.14.15.3). Catalysed by alkane 1-monooxygenase: TM1040_2646.
